One subsystem of 2014_11_19_rxnset (marichards/methanococcus), a genome-scale metabolic model of an organism or community that the file does not name: 4 reactions and 1 gene.
The model file names no subsystems; reactions are grouped by the subsystem or pathway that their identifiers have in BiGG, VMH, KEGG or MetaCyc, so a group may be only a fragment of its pathway.

1. Propinol adenylate:CoA ligase (AMP-forming), EC 6.2.1.1, 6.2.1.17
   CoA + Propionyladenylate → AMP + Propionyl-CoA  (cytosol)
   Genes: mmp0148

2. Propanoate:CoA ligase (ADP-forming), EC 6.2.1.13
   CoA + ATP + Propionate ⇌ Phosphate + ADP + Propionyl-CoA  (cytosol)
   Genes: mmp0148

3. Propanoate:CoA ligase (AMP-forming), EC 6.2.1.1, 6.2.1.17
   PPi + Propionyladenylate → H + ATP + Propionate  (cytosol)
   Genes: mmp0148

4. Malonyl-CoA:pyruvate carboxyltransferase, EC 2.1.3.1
   Acetyl-CoA + Oxaloacetate → Pyruvate + Malonyl-CoA  (cytosol)

Subsystem: Propanoate metabolism